675806.3 (emmamglass/ProbioticsAndWomensHealth): Fatty Acid Degradation
Organism: Vibrio mimicus MB451
11 reactions and 14 genes.
The model file names no subsystems; reactions are grouped by the subsystem or pathway that their identifiers have in BiGG, VMH, KEGG or MetaCyc, so a group may be only a fragment of its pathway.
The model names genes by KEGG entries, such as vmi:AL543_09430. These are probably homologs, not this organism's own genes.

- cis,cis-3,6-Dodecadienoyl-CoA <=> trans,cis-Lauro-2,6-dienoyl-CoA in the cytosol. cis,cis-3,6-Dodecadienoyl-CoA delta3-cis-delta2-trans-isomerase (EC 5.3.3.8), encoded by vmi:AL543_09430.
- Butyryl-CoA + FAD <=> Crotonyl-CoA + FADH2 in the cytosol. Butanoyl-CoA:oxygen 2-oxidoreductase (EC 1.3.3.6, 1.3.8.1, 1.3.99.-), encoded by vmi:AL543_17985 or vmi:AL543_20475.
- Crotonyl-CoA + H2O <=> (S)-3-Hydroxybutyryl-CoA in the cytosol. Probable Enoyl-Coa Hydratase/Isomerase (EC 4.2.1.-, 4.2.1.17, 4.2.1.55), encoded by vmi:AL543_09430 or vmi:AL543_14355 or dex:HWD60_13890.
- (S)-3-Hydroxybutyryl-CoA <=> (R)-3-Hydroxybutanoyl-CoA in the cytosol. (S)-3-Hydroxybutanoyl-CoA 3-epimerase (EC 5.1.2.3), encoded by vmi:AL543_09430 or vmi:AL543_14355.
- NAD + (S)-3-Hydroxybutyryl-CoA <=> Acetoacetyl-CoA + NADH + H+ in the cytosol. Long-Chain-3-Hydroxyacyl-Coa Dehydrogenase (EC 1.1.1.211, 1.1.1.35), encoded by vmi:AL543_09430 or vmi:AL543_14355.
- 2 Acetyl-CoA <=> CoA + Acetoacetyl-CoA in the cytosol. Acetyl-Coa C-Acyltransferase, Putative / 3-Ketoacyl-Coa Thiolase, Putative (EC 2.3.1.9), encoded by vmi:AL543_03625.
- FADH2 + (2E)-Dodecenoyl-CoA => Lauroyl-CoA + FAD in the cytosol. Lauroyl-CoA:(acceptor) 2,3-oxidoreductase (EC 1.3.3.6, 1.3.99.-, 1.3.99.13), encoded by vmi:AL543_17985 or vmi:AL543_20475.
- FADH2 + (2E)-Octenoyl-CoA => Octanoyl-CoA + FAD in the cytosol. Octanoyl-CoA:oxygen 2-oxidoreductase (EC 1.3.3.6, 1.3.99.-, 1.3.99.13), encoded by vmi:AL543_17985 or vmi:AL543_20475.
- FADH2 + (2E)-Decenoyl-CoA => Decanoyl-CoA + FAD in the cytosol. Decanoyl-CoA:(acceptor) 2,3-oxidoreductase (EC 1.3.3.6, 1.3.99.-, 1.3.99.13), encoded by vmi:AL543_17985 or vmi:AL543_20475.
- 1-Alcohol + NAD <=> RCHO + NADH + H+ in the cytosol. primary_alcohol:NAD+ oxidoreductase (EC 1.1.1.1, 1.1.1.71), encoded by vmi:AL543_04075 or vmi:AL543_19445 or rpb:RPB_0946 or efd:EFD32_0104 or vvy:VV2175.
- H2O + NAD + RCHO <=> Fatty acid + NADH + 2 H+ in the cytosol. Aldehyde:NAD+ oxidoreductase (EC 1.2.1.3, 1.2.1.5), encoded by bxe:Bxe_A0172 or sld:T261_0279 or bme:BMEII0141.